A KEGG organism pathway
Organism: Chitinophaga pollutisoli (Prokaryotes > Bacteria > Bacteroidota > Chitinophaga)
Derived from the reference map by orthology, which does not show that the pathway is active here.
Only part of this genome's gene assignments is listed here.

Reaction sequence 1 (genes listed for only part of it)
1. IMP => Xanthosine 5'-phosphate. IMP + NAD+ + H2O <=> Xanthosine 5'-phosphate + NADH + H+ (R01130, EC 1.1.1.205). Catalysed by IMP dehydrogenase: guaB (WJU16_17415).
2. Xanthosine 5'-phosphate => GMP. ATP + Xanthosine 5'-phosphate + Ammonia <=> AMP + Diphosphate + GMP (R01230, EC 6.3.5.2). Catalysed by GMP synthase (glutamine-hydrolysing): guaA (WJU16_08970). Alternatively: ATP + Xanthosine 5'-phosphate + L-Glutamine + H2O <=> AMP + Diphosphate + GMP + L-Glutamate (R01231, EC 6.3.5.2). Catalysed by GMP synthase (glutamine-hydrolysing): guaA.
3. GMP <=> GDP. ATP + GMP <=> ADP + GDP (R00332, EC 2.7.4.8). Catalysed by guanylate kinase: gmk (WJU16_11670).
4. GDP <=> GTP. Reaction R00330.

Reaction sequence 2 (genes listed for only part of it)
1. GMP => Guanosine. GMP + H2O <=> Guanosine + Orthophosphate (R01227, EC 3.1.3.5). Catalysed by 5'/3'-nucleotidase: surE (WJU16_09745).
2. Guanosine <=> Guanine. Reaction R02147.
3. Guanine => Xanthine. Guanine + H2O <=> Xanthine + Ammonia (R01676, EC 3.5.4.3). Catalysed by guanine deaminase: WJU16_02580.
4. Xanthine => Urate. Reaction R02103 or R02107.

Further reactions
  dUTP => dUMP. dUTP + H2O <=> dUMP + Diphosphate (R02100, EC 3.6.1.23). Catalysed by dUTP diphosphatase: dut (WJU16_10745).
  IMP => Inosine. IMP + H2O <=> Inosine + Orthophosphate (R01126, EC 3.1.3.5). Catalysed by 5'/3'-nucleotidase: surE.
  AMP => Adenosine. AMP + H2O <=> Adenosine + Orthophosphate (R00183, EC 3.1.3.5). Catalysed by 5'/3'-nucleotidase: surE.
  N6-(1,2-Dicarboxyethyl)-AMP => AMP. N6-(1,2-Dicarboxyethyl)-AMP <=> Fumarate + AMP (R01083, EC 4.3.2.2). Catalysed by adenylosuccinate lyase: purB (WJU16_24835).
  UMP <=> UDP. ATP + UMP <=> ADP + UDP (R00158, EC 2.7.4.22). Catalysed by uridylate kinase: pyrH (WJU16_14250).
  Adenine => Hypoxanthine. Adenine + H2O <=> Hypoxanthine + Ammonia (R01244, EC 3.5.4.2). Catalysed by adenine deaminase: ade (WJU16_10660).
  Hypoxanthine => IMP. IMP + Diphosphate <=> Hypoxanthine + 5-Phospho-alpha-D-ribose 1-diphosphate (R01132, EC 2.4.2.8). Catalysed by hypoxanthine phosphoribosyltransferase: hpt (WJU16_17710).
  dGMP => Deoxyguanosine. dGMP + H2O <=> Deoxyguanosine + Orthophosphate (R01968, EC 3.1.3.5). Catalysed by 5'/3'-nucleotidase: surE.
  Guanine => GMP. GMP + Diphosphate <=> Guanine + 5-Phospho-alpha-D-ribose 1-diphosphate (R01229, EC 2.4.2.8). Catalysed by hypoxanthine phosphoribosyltransferase: hpt.
  dGMP <=> dGDP. ATP + dGMP <=> ADP + dGDP (R02090, EC 2.7.4.8). Catalysed by guanylate kinase: gmk.
  Uracil => UMP. UMP + Diphosphate <=> Uracil + 5-Phospho-alpha-D-ribose 1-diphosphate (R00966, EC 2.4.2.9). Catalysed by uracil phosphoribosyltransferase: upp (WJU16_10675); pyrimidine operon attenuation protein / uracil phosphoribosyltransferase: WJU16_04060.
  UMP => Uridine. UMP + H2O <=> Uridine + Orthophosphate (R00963, EC 3.1.3.5). Catalysed by 5'/3'-nucleotidase: surE.
  CMP => Cytidine. CMP + H2O <=> Cytidine + Orthophosphate (R00511, EC 3.1.3.5). Catalysed by 5'/3'-nucleotidase: surE.
  CMP <=> CDP. ATP + CMP <=> ADP + CDP (R00512, EC 2.7.4.25). Catalysed by CMP/dCMP kinase: cmk (WJU16_07955).
  dUMP => Deoxyuridine. dUMP + H2O <=> Deoxyuridine + Orthophosphate (R02102, EC 3.1.3.5). Catalysed by 5'/3'-nucleotidase: surE.
  dCMP => Deoxycytidine. dCMP + H2O <=> Deoxycytidine + Orthophosphate (R01664, EC 3.1.3.5). Catalysed by 5'/3'-nucleotidase: surE.
  dCMP <=> dCDP. ATP + dCMP <=> ADP + dCDP (R01665, EC 2.7.4.25). Catalysed by CMP/dCMP kinase: cmk.
  dCTP => dUTP. dCTP + H2O <=> dUTP + Ammonia (R02325, EC 3.5.4.13). Catalysed by dCTP deaminase: dcd (WJU16_21120).
  dTMP => Thymidine. dTMP + H2O <=> Thymidine + Orthophosphate (R01569, EC 3.1.3.5). Catalysed by 5'/3'-nucleotidase: surE.
  Xanthine => Xanthosine 5'-phosphate. Xanthosine 5'-phosphate + Diphosphate <=> Xanthine + 5-Phospho-alpha-D-ribose 1-diphosphate (R02142, EC 2.4.2.8). Catalysed by hypoxanthine phosphoribosyltransferase: hpt.
  Xanthosine 5'-phosphate => Xanthosine. Xanthosine 5'-phosphate + H2O <=> Xanthosine + Orthophosphate (R02719, EC 3.1.3.5). Catalysed by 5'/3'-nucleotidase: surE.
  XTP => Xanthosine 5'-phosphate. XTP + H2O <=> Xanthosine 5'-phosphate + Diphosphate (R02720, EC 3.6.1.66). Catalysed by XTP/dITP diphosphohydrolase: rdgB (WJU16_18260).
  dITP => 2'-Deoxyinosine 5'-phosphate. dITP + H2O <=> 2'-Deoxyinosine 5'-phosphate + Diphosphate (R03531, EC 3.6.1.66). Catalysed by XTP/dITP diphosphohydrolase: rdgB.
  2'-Deoxyinosine 5'-phosphate => Deoxyinosine. 2'-Deoxyinosine 5'-phosphate + H2O <=> Deoxyinosine + Orthophosphate (R12958, EC 3.1.3.5). Catalysed by 5'/3'-nucleotidase: surE.
  dAMP => Deoxyadenosine. dAMP + H2O <=> Deoxyadenosine + Orthophosphate (R02088, EC 3.1.3.5). Catalysed by 5'/3'-nucleotidase: surE.

Name of this pathway: Nucleotide metabolism - Chitinophaga pollutisoli
KEGG pathway cpol01232
Class: Pathway map

Modules complete in this genome
  Adenine ribonucleotide biosynthesis, IMP => ADP,ATP (M00049)
